AGORA 1.03 Streptococcus constellatus subsp. pharyngis SK1060: genome-scale metabolic model of Streptococcus constellatus subsp. pharyngis SK1060
AGORA reconstructs the metabolism of human gut microbes semi-automatically (Magnusdottir et al. 2017, PMID 27893703).

The model has 1094 reactions, 971 metabolites and 671 genes. Metabolites by compartment: cytosol 837, extracellular space 134.

Subsystems (reactions, genes):
- Transport, extracellular: 148, 100
- Exchange/demand reaction: 145, 136
- Glycerophospholipid metabolism: 121, 16
- Fatty acid synthesis: 103, 7
- Nucleotide interconversion: 65, 38
- Cell wall biosynthesis: 59, 30
- Glycolysis/gluconeogenesis: 33, 46
- Pyrimidine synthesis: 24, 20
- Peptide metabolism: 18, 2
- Starch and sucrose metabolism: 18, 14
- Pyruvate metabolism: 17, 30
- Pentose phosphate pathway: 16, 19
- Folate metabolism: 15, 15
- Aminosugar metabolism: 14, 17
- Arginine and proline metabolism: 14, 10
- Methionine and cysteine metabolism: 13, 12
- Valine, leucine, and isoleucine metabolism: 13, 9
- Phenylalanine metabolism: 13, 20
- Pyrimidine catabolism: 13, 9
- NAD metabolism: 13, 11
- CoA synthesis: 11, 15
- Purine synthesis: 11, 11
- Glycine, serine, alanine, and threonine metabolism: 11, 15
- Terpenoid backbone biosynthesis: 11, 1
- Fructose and mannose metabolism: 9, 9
- Propanoate metabolism: 8, 8
- Purine catabolism: 8, 6
- Galactose metabolism: 8, 13
- Fatty acid oxidation: 8, 4
- Citric acid cycle: 8, 5
- Vitamin B12 metabolism: 7, 1
- Alanine and aspartate metabolism: 7, 8
- Ubiquinone and other terpenoid-quinone biosynthesis: 7, 2
- Tyrosine metabolism: 6, 17
- Pentose and glucuronate interconversions: 6, 6
- Squalene and cholesterol synthesis: 6, 10
- Lysine metabolism: 5, 2
- Vitamin B6 metabolism: 5, 5
- Butanoate metabolism: 5, 9
- Vitamin B2 metabolism: 5, 6
- Tryptophan metabolism: 4, 4
- Nucleotide salvage pathway: 4, 4
- Glutathione metabolism: 4, 5
- Cholesterol metabolism: 4, 2
- Glutamate metabolism: 4, 4
- Thiamine metabolism: 4, 10
- Urea cycle: 3, 2
- Reactions with no subsystem: 3, 24
- Histidine metabolism: 3, 5
- Lipopolysaccharide biosynthesis: 3, 3
- Miscellaneous: 3, 1
- Inositol phosphate metabolism: 3, 1
- Ascorbate and aldarate metabolism: 2, 2
- Nucleotide sugar metabolism: 2, 2
- Unassigned: 2, 3
- ROS detoxification: 2, 3
- Sulfur metabolism: 2, 6
- beta-Alanine metabolism: 1, 1
- Biotin metabolism: 1, 5
- Heme synthesis: 1, 1
- tRNA Charging: 1, 1
- O-Glycan degradation: 1, 3
- Nitrogen metabolism: 1, 1
- Glyoxylate and dicarboxylate metabolism: 1, 1
- Oxidative phosphorylation: 1, 1
- Plant polysaccharide degradation: 1, 2
- Vitamin A metabolism: 1, 6
- Lipoate metabolism: 1, 1
- Carbon fixation in photosynthetic organisms: 1, 1
- Others: 1, 2
- CoA catabolism: 1, 1
- Bile acid synthesis: 1, 6

Biomass reaction biomass105: 0.0079397 10-Formyltetrahydrofolate + 0.0079397 2-Demethylmenaquinone 8 + 0.0079397 5-Methyltetrahydrofolate + 0.0079397 acyl carrier protein + 0.0018061 Peptidoglycan polymer (n subunits) + 0.0079397 Adenosylcobalamin + 0.0018061 Anteisoheptadecanoyllipoteichoic acid (n=24), linked, unsubstituted + 0.0018061 Anteisoheptadecanoyllipoteichoic acid (n=24), linked, N-acetyl-D-glucosamine + 0.0018061 Anteisoheptadecanoyllipoteichoic acid (n=24), linked, D-alanine substituted + 0.0018061 Anteisoheptadecanoyllipoteichoic acid (n=24), linked, glucose substituted + 0.26756 L-alanine + 0.0079397 S-Adenosyl-L-methionine + 0.1934 L-argininium(1+) + 0.14833 L-asparagine + 0.14833 L-aspartate(1-) + 41.2914 ATP + 0.0079397 calcium(2+) + 0.0079397 Chloride + 0.0085871 cardiolipin (tetraoctadecanoyl, n-C18:0) + 0.0085871 cardiolipin (14-methyl-hexadecanoyl, anteiso-C17) + 0.0085871 cardiolipin (15-methyl-hexadecanoyl, iso-C17) + 0.0079397 Coenzyme A + 0.0079397 Co2+ + 0.026124 CTP + 0.0079397 Cu2+ + 0.056954 L-cysteine + 0.016666 dATP + 0.010211 dCTP + 0.010211 dGTP + DNA replication + 0.016666 dTTP + 0.0079397 Flavin adenine dinucleotide oxidized + 0.0079397 Fe2+ + 0.0079397 Fe3+ + 0.26101 L-glutamine + 0.26101 L-glutamate(1-) + 0.40933 Glycine + 0.0018061 glycerol teichoic acid (n=45), linked, unsubstituted + 0.0018061 glycerol teichoic acid (n=45), linked, D-ala substituted + 0.0018061 glycerol teichoic acid (n=45), linked, glucose substituted + 0.0079397 Reduced glutathione + 0.042403 GTP + 41.257 proton + 0.081948 L-histidine + 0.0018061 Isoheptadecanoyllipoteichoic acid (n=24), linked, unsubstituted + 0.0018061 Isoheptadecanoyllipoteichoic acid (n=24), linked, N-acetyl-D-glucosamine + 0.0018061 Isoheptadecanoyllipoteichoic acid (n=24), linked, D-alanine substituted + 0.0018061 Isoheptadecanoyllipoteichoic acid (n=24), linked, glucose substituted + 0.27043 L-isoleucine + 0.0079397 potassium + 0.34746 L-leucine + 0.3237 L-lysinium(1+) + 0.1135 L-methionine + 0.0079397 magnesium + 0.0079397 Mn2+ + 0.0079397 Menaquinone 8 + 0.0079397 Nicotinamide adenine dinucleotide + 0.0079397 Nicotinamide adenine dinucleotide phosphate + 0.0085871 phosphatidylethanolamine (dioctadecanoyl, n-C18:0) + 0.0085871 Phosphatidylethanolamine (14-methyl-hexadecanoyl, anteiso-C17) + 0.0085871 Phosphatidylethanolamine (15-methyl-hexadecanoyl, iso-C17) + 0.0085871 Phosphatidylglycerol (dioctadecanoyl, n-C18:0) + 0.0085871 Phosphatidylglycerol (14-methyl-hexadecanoyl, anteiso-C17) + 0.0085871 Phosphatidylglycerol (15-methyl-hexadecanoyl, iso-C17) + 0.17619 L-phenylalanine + 0.0079397 Protoheme + 0.16103 L-proline + Protein biosynthesis + 0.0079397 Putrescine + 0.0079397 Pyridoxal 5-phosphate + 0.0079397 Ubiquinone-8 + 0.0079397 Riboflavin + RNA transcription + 0.21675 L-serine + 0.0079397 Siroheme + 0.0079397 sulfate + 0.0079397 Spermidine + 0.0018061 Stearoyllipoteichoic acid (n=24), linked, unsubstituted + 0.0018061 Stearoyllipoteichoic acid (n=24), linked, N-acetyl-D-glucosamine + 0.0018061 Stearoyllipoteichoic acid (n=24), linked, D-alanine substituted + 0.0018061 Stearoyllipoteichoic acid (n=24), linked, glucose substituted + 0.0018061 minor teichoic acid (acetylgalactosamine glucose phosphate, n=30) + 0.0079397 5,6,7,8-Tetrahydrofolate + 0.0079397 Thiamine diphosphate + 0.18684 L-threonine + 0.054496 L-tryptophan + 0.11104 L-tyrosine + 0.0018061 Undecaprenyl diphosphate + 0.028225 UTP + 0.30772 L-valine + 0.0079397 Zinc => 0.0072242 Peptidoglycan polymer (n-1 subunits) + 41.257 ADP + 0.0079397 apoprotein + Produced biomass + 0.0079397 Cobinamide + 0.0079397 5,6-Dimethylbenzimidazole + 45.354 Water + 41.2491 hydrogenphosphate + 0.1849 Diphosphate